Fatty acid elongation in Pseudomonas aeruginosa
Subsystem of Pseudomonas_aeruginosa_RSW8_SEED_model (liaochen1988/Source_code_for_Pseudomonas_Metabolomics_Paper), a genome-scale metabolic model of Pseudomonas aeruginosa. It holds 19 reactions and 18 genes.
The model file names no subsystems; reactions are grouped by the subsystem or pathway that their identifiers have in BiGG, VMH, KEGG or MetaCyc, so a group may be only a fragment of its pathway.

reaction | equation | compartment | EC | gene rule | PMID
rxn03239_c0: (S)-3-Hydroxyhexadecanoyl-CoA:NAD+ oxidoreductase | NAD + (S)-3-Hydroxyhexadecanoyl-CoA ⇌ NADH + H+ + 3-Oxopalmitoyl-CoA | cytosol_0 | 1.1.1.211, 1.1.1.35 | (unknown gene and (fig|287.6647.peg.4107 or fig|287.6647.peg.2977 or fig|287.6647.peg.2136 or fig|287.6647.peg.6190 or fig|287.6647.peg.3994)) or (fig|287.6647.peg.4107 or fig|287.6647.peg.6190 or fig|287.6647.peg.2136 or fig|287.6647.peg.2977 or fig|287.6647.peg.3994) | -
rxn02804_c0: myristoyl-CoA:acetylCoA C-myristoyltransferase | Acetyl-CoA + Myristoyl-CoA ⇌ CoA + 3-Oxopalmitoyl-CoA | cytosol_0 | 2.3.1.155, 2.3.1.16 | fig|287.6647.peg.2978 or fig|287.6647.peg.3995 or fig|287.6647.peg.1637 or fig|287.6647.peg.2137 or fig|287.6647.peg.5698 or fig|287.6647.peg.1121 | -
rxn03248_c0: Hexanoyl-CoA:acetyl-CoA C-acyltransferase | Acetyl-CoA + Hexanoyl-CoA ⇌ CoA + 3-Oxooctanoyl-CoA | cytosol_0 | 2.3.1.16 | fig|287.6647.peg.1637 or fig|287.6647.peg.3995 or fig|287.6647.peg.2978 or fig|287.6647.peg.5698 or fig|287.6647.peg.1121 or fig|287.6647.peg.2137 | -
rxn03246_c0: (S)-Hydroxyoctanoyl-CoA:NAD+ oxidoreductase | NAD + (S)-Hydroxyoctanoyl-CoA ⇌ NADH + H+ + 3-Oxooctanoyl-CoA | cytosol_0 | 1.1.1.211, 1.1.1.35 | (unknown gene and (fig|287.6647.peg.3994 or fig|287.6647.peg.4107 or fig|287.6647.peg.6190 or fig|287.6647.peg.2136 or fig|287.6647.peg.2977)) or (fig|287.6647.peg.4107 or fig|287.6647.peg.2977 or fig|287.6647.peg.6190 or fig|287.6647.peg.2136 or fig|287.6647.peg.3994) | -
rxn03245_c0: (S)-Hydroxydecanoyl-CoA hydro-lyase | (S)-Hydroxydecanoyl-CoA ⇌ H2O + (2E)-Decenoyl-CoA | cytosol_0 | 4.2.1.17, 4.2.1.74 | fig|287.6647.peg.2319 or fig|287.6647.peg.4751 or fig|287.6647.peg.3994 or fig|287.6647.peg.2136 or fig|287.6647.peg.6190 or fig|287.6647.peg.5207 or fig|287.6647.peg.1665 or fig|287.6647.peg.2537 | -
rxn02911_c0: (S)-3-Hydroxydodecanoyl-CoA hydro-lyase | (S)-3-Hydroxydodecanoyl-CoA ⇌ H2O + (2E)-Dodecenoyl-CoA | cytosol_0 | 4.2.1.17, 4.2.1.74 | fig|287.6647.peg.5207 or fig|287.6647.peg.2537 or fig|287.6647.peg.1665 or fig|287.6647.peg.6190 or fig|287.6647.peg.2136 or fig|287.6647.peg.2319 or fig|287.6647.peg.3994 or fig|287.6647.peg.4751 | -
rxn06777_c0: (S)-3-Hydroxytetradecanoyl-CoA:NAD+ oxidoreductase | NAD + (S)-3-Hydroxytetradecanoyl-CoA ⇌ NADH + H+ + 3-Oxotetradecanoyl-CoA | cytosol_0 | 1.1.1.211, 1.1.1.35 | (unknown gene and (fig|287.6647.peg.2136 or fig|287.6647.peg.6190 or fig|287.6647.peg.2977 or fig|287.6647.peg.4107 or fig|287.6647.peg.3994)) or (fig|287.6647.peg.3994 or fig|287.6647.peg.4107 or fig|287.6647.peg.6190 or fig|287.6647.peg.2136 or fig|287.6647.peg.2977) | -
rxn06510_c0: Lauroyl-CoA:acetyl-CoA C-acyltransferase | Acetyl-CoA + Lauroyl-CoA ⇌ CoA + 3-Oxotetradecanoyl-CoA | cytosol_0 | 2.3.1.16 | fig|287.6647.peg.2978 or fig|287.6647.peg.3995 or fig|287.6647.peg.1637 or fig|287.6647.peg.2137 or fig|287.6647.peg.1121 or fig|287.6647.peg.5698 | -
rxn03240_c0: (S)-3-Hydroxyhexadecanoyl-CoA hydro-lyase | (S)-3-Hydroxyhexadecanoyl-CoA ⇌ H2O + (2E)-Hexadecenoyl-CoA | cytosol_0 | 4.2.1.17, 4.2.1.74 | fig|287.6647.peg.3994 or fig|287.6647.peg.4751 or fig|287.6647.peg.2319 or fig|287.6647.peg.2136 or fig|287.6647.peg.6190 or fig|287.6647.peg.2537 or fig|287.6647.peg.1665 or fig|287.6647.peg.5207 | -
rxn03244_c0: (S)-Hydroxydecanoyl-CoA:NAD+ oxidoreductase | NAD + (S)-Hydroxydecanoyl-CoA ⇌ NADH + H+ + 3-Oxodecanoyl-CoA | cytosol_0 | 1.1.1.211, 1.1.1.35 | ((fig|287.6647.peg.3994 or fig|287.6647.peg.4107 or fig|287.6647.peg.6190 or fig|287.6647.peg.2136 or fig|287.6647.peg.2977) and unknown gene) or (fig|287.6647.peg.3994 or fig|287.6647.peg.6190 or fig|287.6647.peg.2136 or fig|287.6647.peg.2977 or fig|287.6647.peg.4107) | -
rxn02680_c0: Octanoyl-CoA:acetyl-CoA C-acyltransferase | Acetyl-CoA + Octanoyl-CoA ⇌ CoA + 3-Oxodecanoyl-CoA | cytosol_0 | 2.3.1.16 | fig|287.6647.peg.5698 or fig|287.6647.peg.1121 or fig|287.6647.peg.2137 or fig|287.6647.peg.1637 or fig|287.6647.peg.3995 or fig|287.6647.peg.2978 | -
rxn03247_c0: (S)-Hydroxyoctanoyl-CoA hydro-lyase | (S)-Hydroxyoctanoyl-CoA ⇌ H2O + (2E)-Octenoyl-CoA | cytosol_0 | 4.2.1.17, 4.2.1.74 | fig|287.6647.peg.5207 or fig|287.6647.peg.1665 or fig|287.6647.peg.2537 or fig|287.6647.peg.2319 or fig|287.6647.peg.4751 or fig|287.6647.peg.3994 or fig|287.6647.peg.2136 or fig|287.6647.peg.6190 | -
rxn03243_c0: Decanoyl-CoA:acetyl-CoA C-acyltransferase | Acetyl-CoA + Decanoyl-CoA ⇌ CoA + 3-Oxododecanoyl-CoA | cytosol_0 | 2.3.1.16 | fig|287.6647.peg.5698 or fig|287.6647.peg.1121 or fig|287.6647.peg.2137 or fig|287.6647.peg.1637 or fig|287.6647.peg.2978 or fig|287.6647.peg.3995 | -
rxn03242_c0: (S)-3-Hydroxydodecanoyl-CoA:NAD+ oxidoreductase | NAD + (S)-3-Hydroxydodecanoyl-CoA ⇌ NADH + H+ + 3-Oxododecanoyl-CoA | cytosol_0 | 1.1.1.211, 1.1.1.35 | ((fig|287.6647.peg.2977 or fig|287.6647.peg.6190 or fig|287.6647.peg.2136 or fig|287.6647.peg.4107 or fig|287.6647.peg.3994) and unknown gene) or (fig|287.6647.peg.3994 or fig|287.6647.peg.4107 or fig|287.6647.peg.6190 or fig|287.6647.peg.2136 or fig|287.6647.peg.2977) | -
rxn06037_c0: (3S)-3-Hydroxyacyl-CoA:NAD+ oxidoreductase | NAD + (S)-3-Hydroxyacyl-CoA ⇌ NADH + H+ + 3-Oxoacyl-CoA | cytosol_0 | 1.1.1.-, 1.1.1.211, 1.1.1.35 | fig|287.6647.peg.4107 or fig|287.6647.peg.2136 or fig|287.6647.peg.6190 or fig|287.6647.peg.2977 or fig|287.6647.peg.3994 | -
rxn03249_c0: (S)-Hydroxyhexanoyl-CoA:NAD+ oxidoreductase | NAD + (S)-Hydroxyhexanoyl-CoA ⇌ NADH + H+ + 3-Oxohexanoyl-CoA | cytosol_0 | 1.1.1.211, 1.1.1.35 | (unknown gene and (fig|287.6647.peg.3994 or fig|287.6647.peg.4107 or fig|287.6647.peg.2136 or fig|287.6647.peg.6190 or fig|287.6647.peg.2977)) or (fig|287.6647.peg.4107 or fig|287.6647.peg.2977 or fig|287.6647.peg.2136 or fig|287.6647.peg.6190 or fig|287.6647.peg.3994) | -
rxn00874_c0: butanoyl CoA acetyl CoA C butanoyltransferase | Acetyl-CoA + Butyryl-CoA ⇌ CoA + 3-Oxohexanoyl-CoA | cytosol_0 | 2.3.1.16, 2.3.1.9 | (fig|287.6647.peg.2137 or fig|287.6647.peg.1121 or fig|287.6647.peg.5698 or fig|287.6647.peg.2978 or fig|287.6647.peg.3995 or fig|287.6647.peg.1637) or (fig|287.6647.peg.1121 or fig|287.6647.peg.3616 or fig|287.6647.peg.1496 or fig|287.6647.peg.1637 or fig|287.6647.peg.2978 or fig|287.6647.peg.3995) | -
rxn03241_c0: (S)-3-Hydroxytetradecanoyl-CoA hydro-lyase | (S)-3-Hydroxytetradecanoyl-CoA ⇌ H2O + (2E)-Tetradecenoyl-CoA | cytosol_0 | 4.2.1.17, 4.2.1.74 | fig|287.6647.peg.1665 or fig|287.6647.peg.2537 or fig|287.6647.peg.5207 or fig|287.6647.peg.4751 or fig|287.6647.peg.3994 or fig|287.6647.peg.2319 or fig|287.6647.peg.6190 or fig|287.6647.peg.2136 | -
rxn03250_c0: (S)-Hydroxyhexanoyl-CoA hydro-lyase | (S)-Hydroxyhexanoyl-CoA → H2O + (2E)-Hexenoyl-CoA | cytosol_0 | 4.2.1.-, 4.2.1.17, 4.2.1.74 | unknown gene | -